Pathway: Tyrosine metabolism - Lacticaseibacillus paracasei LC2W
KEGG pathway lce00350
Organism: Lacticaseibacillus paracasei LC2W (Prokaryotes > Bacteria > Bacilli > Lacticaseibacillus)
The steps and any description are KEGG's general ones. This genome's genes are matched to them by orthology.
Class: Metabolism > Amino acid metabolism

Reactions
  L-Tyrosine <=> 3-(4-Hydroxyphenyl)pyruvate. L-Tyrosine + 2-Oxoglutarate <=> 3-(4-Hydroxyphenyl)pyruvate + L-Glutamate (R00734, EC 2.6.1.9). Catalysed by histidinol-phosphate aminotransferase: LC2W_1596, LC2W_1606.
  Succinate semialdehyde => Succinate. Succinate semialdehyde + NAD+ + H2O <=> Succinate + NADH + H+ (R00713, EC 1.2.1.16). Catalysed by succinate-semialdehyde dehydrogenase / glutarate-semialdehyde dehydrogenase: LC2W_2441.
  Succinate semialdehyde => Succinate. Succinate semialdehyde + NADP+ + H2O <=> Succinate + NADPH + H+ (R00714, EC 1.2.1.16, 1.2.1.79). Catalysed by succinate-semialdehyde dehydrogenase / glutarate-semialdehyde dehydrogenase: LC2W_2441.
  3,4-Dihydroxyphenylethyleneglycol <=> 3,4-Dihydroxymandelaldehyde. 3,4-Dihydroxyphenylethyleneglycol + NAD+ <=> 3,4-Dihydroxymandelaldehyde + NADH + H+ (R04880, EC 1.1.1.1). Catalysed by acetaldehyde dehydrogenase / alcohol dehydrogenase: LC2W_0851.
